One subsystem of modelGb8_bin50 (Angione-Lab/XTREAM-WP2-metabolic-modelling), a genome-scale metabolic model of an organism or community that the file does not name: 3 reactions and 1 gene.
The model file names no subsystems; reactions are grouped by the subsystem or pathway that their identifiers have in BiGG, VMH, KEGG or MetaCyc, so a group may be only a fragment of its pathway.

- Iron (Fe3+) + Pyoverdine P putida specific ⇌ Ferrypyoverdine P putida KT2440 specific in the extracellular space. Ferripyoverdine complex formation  P putida KT2440 specific, spontaneous (no gene).
- 2 Citrate + Iron (Fe3+) ⇌ Fe(III)dicitrate in the cytosol. Ferric dicitrate chelation, spontaneous (no gene).
- 2 Fe(III)dicitrate + Reduced FMN → 4 Citrate + 2 Fe2+ + FMN C17H19N4O9P + 2 H+ in the cytosol. Ferric dicitrate reductase  fmn, encoded by NODE_188908_length_1174_cov_20_768543.

Subsystem: Iron uptake and metabolism